Cysteine Metabolism in an organism or community that the file does not name
Subsystem of JX_bin_8_pep (JianfengLiu1/Biohydrogen_GEMs_iMeta), a genome-scale metabolic model of an organism or community that the file does not name. It holds 13 reactions and 8 genes.
The model file names no subsystems; reactions are grouped by the subsystem or pathway that their identifiers have in BiGG, VMH, KEGG or MetaCyc, so a group may be only a fragment of its pathway.

1. 3-sulfino-alanine transaminase (irreversible), EC 2.6.1.1
   3-Sulfino-L-alanine + 2-Oxoglutarate + H+ <-> 3-Sulfinopyruvate + L-Glutamate  (cytosol)
   MetaNetX MNXR94980

2. Adenylyl-sulfate kinase, EC 2.7.1.25
   Adenosine 5'-phosphosulfate + ATP -> ADP + H+ + 3'-Phosphoadenylyl sulfate  (cytosol)
   Rhea 24152, 24153; KEGG R00509; MetaNetX MNXR95159

3. Phosphoadenylyl-sulfate reductase (thioredoxin), EC 1.8.4.8
   3'-Phosphoadenylyl sulfate + Reduced thioredoxin -> 2 H+ + Adenosine 3',5'-bisphosphate + Sulfite + Oxidized thioredoxin  (cytosol)
   Genes: JX_bin_8_GM001135
   KEGG R02021; MetaNetX MNXR102376

4. 3',5'-bisphosphate nucleotidase, EC 3.1.3.7, 3.1.3.97
   H2O + Adenosine 3',5'-bisphosphate -> AMP + Phosphate  (cytosol)
   Genes: JX_bin_8_GM000554
   Rhea 10040, 10041; KEGG R00188; MetaNetX MNXR96321

5. Alanyl aminopeptidase (cys-gly), EC 3.4.11.1, 3.4.11.2, 3.4.11.23, 3.4.13.-, 3.4.13.18
   Cys Gly + H2O -> L-Cysteine + Glycine  (cytosol)
   Genes: JX_bin_8_GM000184 or JX_bin_8_GM000463 or JX_bin_8_GM000565
   Rhea 28783, 28784; KEGG R00899; MetaNetX MNXR95828

6. Cysteine Desulfhydrase, EC 4.4.1.1, 4.4.1.28, 4.4.1.8
   L-Cysteine + H2O -> Hydrogen sulfide + Ammonium + Pyruvate  (cytosol)
   Genes: JX_bin_8_GM000068
   Rhea 24931, 24932; KEGG R00782; MetaNetX MNXR96994

7. Cysteine synthase, EC 2.5.1.47, 2.5.1.65
   O-Acetyl-L-serine + Hydrogen sulfide -> Acetate + L-Cysteine + H+  (cytosol)
   Genes: JX_bin_8_GM000226
   Rhea 14829, 14830; KEGG R00897; MetaNetX MNXR97007

8. Cysteine transaminase, EC 2.6.1.1, 2.6.1.3
   2-Oxoglutarate + L-Cysteine -> L-Glutamate + Mercaptopyruvate  (cytosol)
   Genes: JX_bin_8_GM000306
   Rhea 17441, 17442; KEGG R00895, R00896; MetaNetX MNXR96990

9. ASPA2
   3-Sulfino-L-alanine + 2-Oxoglutarate + H+ -> 3-Sulfinopyruvate + L-Glutamate  (cytosol)
   Genes: JX_bin_8_GM000306

10. Serine O-acetyltransferase, EC 2.3.1.30
   Acetyl-CoA + L-Serine <-> O-Acetyl-L-serine + CoA  (cytosol)
   Rhea 24560, 24561; KEGG R00586; MetaNetX MNXR104275

11. Cysteine synthase  Thiosulfate, EC 2.5.1.47, 2.5.1.49, 4.2.99.8
   O-Acetyl-L-serine + Reduced thioredoxin + Thiosulfate -> Acetate + L-Cysteine + H+ + Sulfite + Oxidized thioredoxin  (cytosol)
   Genes: JX_bin_8_GM000226
   KEGG R04859; MetaNetX MNXR95636

12. O-acetyl-L-serine sulfhydrylase, EC 2.5.1.47
   O-Acetyl-L-serine + Thiosulfate -> Acetate + S-Sulfo-L-cysteine  (cytosol)
   Genes: JX_bin_8_GM000226
   Rhea 30891, 30892; KEGG R03132; MetaNetX MNXR95415

13. S-sulfo-L-cysteine sulfite lyase
   2 Reduced glutathione + S-Sulfo-L-cysteine -> L-Cysteine + Oxidized glutathione + H+ + Sulfite  (cytosol)
   MetaNetX MNXR104299

Genes: JX_bin_8_GM000226, JX_bin_8_GM000184, JX_bin_8_GM000463, JX_bin_8_GM000565, JX_bin_8_GM000306, JX_bin_8_GM000554, JX_bin_8_GM000068, JX_bin_8_GM001135